One subsystem of Path2Models BMID000000141566, a genome-scale metabolic model of Mycobacterium tuberculosis RGTB327: 15 reactions and 14 genes.
The model assigns no subsystems; reactions are grouped by the KEGG pathway of their KEGG reaction, so a group may be only a fragment of its pathway. Arrows are two-way because the pipeline did not curate directions.

- H(+) + L-glutamine zwitterion + ADP + phosphate <=> NH4(+) + ATP + L-glutamate in the intracellular. L-Glutamate:ammonia ligase (ADP-forming) (EC 6.3.1.2), encoded by MRGA327_11600 or MRGA327_13720 or MRGA327_17535. KEGG R00253.
- H(+) + 2-oxoglutarate + L-glutamine zwitterion + NADPH <=> NADP(+) + 2 L-glutamate in the intracellular. L-Glutamate:NADP+ oxidoreductase (transaminating) (EC 1.4.1.13), encoded by MRGA327_23760 or MRGA327_13580. KEGG R00114.
- H(+) + NADH(2-) + 2-oxoglutarate + L-glutamine zwitterion <=> NAD(+) + 2 L-glutamate in the intracellular. L-glutamate:NAD+ oxidoreductase (transaminating) (EC 1.4.1.14), encoded by MRGA327_23760 or MRGA327_13580. KEGG R00093.
- H2O + NAD(+) + L-glutamate <=> H(+) + NADH(2-) + NH4(+) + 2-oxoglutarate in the intracellular. L-glutamate:NAD+ oxidoreductase (deaminating) (EC 1.4.1.2, 1.4.1.3, 1.4.1.4), encoded by MRGA327_23760. KEGG R00243.
- H2O + NADP(+) + L-glutamate <=> H(+) + NH4(+) + 2-oxoglutarate + NADPH in the intracellular. L-Glutamate:NADP+ oxidoreductase (deaminating) (EC 1.4.1.13, 1.4.1.2, 1.4.1.3, 1.4.1.4), encoded by MRGA327_23760. KEGG R00248.
- 5 H(+) + 3 NADH(2-) + nitrite <=> NH4(+) + 2 H2O + 3 NAD(+) in the intracellular. NIRBD-RXN.c (EC 1.6.6.-, 1.7.1.4), encoded by MRGA327_01625. KEGG R00787.
- H(+) + NADH(2-) + nitrate <=> nitrite + H2O + NAD(+) in the intracellular. nitrite:NAD+ oxidoreductase (EC 1.17.3.2, 1.7.1.1, 1.7.1.2), encoded by MRGA327_07325 or MRGA327_07330 or MRGA327_07335 or MRGA327_07340. KEGG R00794.
- nitrite + H2O + an oxidized electron acceptor <=> nitrate + AH2 in the intracellular. nitrite:acceptor oxidoreductase (EC 1.7.99.4), encoded by MRGA327_07325 or MRGA327_07330 or MRGA327_07335 or MRGA327_07340. KEGG R00798.
- nitrite + 2 oxidized ferredoxin + H2O <=> 2 reduced ferredoxin + nitrate in the intracellular. nitrite:ferredoxin oxidoreductase (EC 1.7.7.2), encoded by MRGA327_07325 or MRGA327_07330 or MRGA327_07335 or MRGA327_07340. KEGG R00791.
- 7 H(+) + nitrite + 6 reduced ferredoxin <=> NH4(+) + 6 oxidized ferredoxin + 2 H2O in the intracellular. Ammonia:ferredoxin oxidoreductase (EC 1.7.7.1), encoded by MRGA327_01625. KEGG R00790.
- 5 H(+) + nitrite + 3 NADPH <=> NH4(+) + 2 H2O + 3 NADP(+) in the intracellular. Nitrite reductase (NAD(P)H) (EC 1.7.1.4), encoded by MRGA327_01625. KEGG R00789.
- H(+) + nitrate + NADPH <=> nitrite + H2O + NADP(+) in the intracellular. nitrite:NADP+ oxidoreductase (EC 1.7.1.1, 1.7.1.2, 1.7.1.3), encoded by MRGA327_07325 or MRGA327_07330 or MRGA327_07335 or MRGA327_07340. KEGG R00796.
- H(+) + nitrite + H2O + flavin mononucleotide + acetaldehyde <=> FMNH2 + nitroethane + dioxygen in the intracellular. ethylnitronate:oxygen 2-oxidoreductase (nitrite-forming) (EC 1.13.12.16), encoded by MRGA327_17035. KEGG R00025.
- 6 H(+) + nitrite + 6 ferrocytochrome c <=> NH4(+) + 2 H2O + 6 ferricytochrome c in the intracellular. ammonia:ferricytochrome-c oxidoreductase (EC 1.7.2.2), encoded by MRGA327_01625. KEGG R05712.
- H(+) + bicarbonate <=> CO(2) + H2O in the intracellular. carbonate hydro-lyase (carbon-dioxide-forming) (EC 1.6.5.4, 4.2.1.1), encoded by MRGA327_08045 or MRGA327_20150 or MRGA327_22140. KEGG R00132, R10092.

Subsystem: Nitrogen metabolism